Exchange/demand reaction in Klebsiella pneumoniae ATCC BAA 1705
Subsystem of AGORA2 Klebsiella pneumoniae ATCC BAA 1705, a genome-scale metabolic model of Klebsiella pneumoniae ATCC BAA 1705, version 2.01. It holds 253 reactions and 118 genes.
Reactions are grouped by the subsystem they have in other AGORA2 strains.

1. Demand for ATP, Cytosolic (DM_atp_c_)
   ATP + H2O -> ADP + H+ + phosphate  (cytoplasm)

2. DNA replication (dreplication)
   -> DNA replication  (cytoplasm)
   Genes: KPBAA1705_RS02545 and KPBAA1705_RS18435 and KPBAA1705_RS13975 and unknown genes and (KPBAA1705_RS21780 or WP_002913012.1) and KPBAA1705_RS23585 and (WP_002901763.1 or KPBAA1705_RS27005) and KPBAA1705_RS17215 and (WP_004152654.1 or KPBAA1705_RS00770 or KPBAA1705_RS16460 or KPBAA1705_RS00575 or WP_004152644.1) and KPBAA1705_RS13970 and KPBAA1705_RS23620 and KPBAA1705_RS08430 and unknown gene and KPBAA1705_RS04680 and unknown gene and (WP_002889890.1 or KPBAA1705_RS23425 or WP_004152207.1 or WP_002917631.1 or WP_004218023.1) and unknown gene and KPBAA1705_RS05365 and (KPBAA1705_RS13985 or WP_004151531.1) and unknown gene and KPBAA1705_RS25670

3. Protein biosynthesis (pbiosynthesis)
   -> Protein biosynthesis  (cytoplasm)
   Genes: KPBAA1705_RS20585 and KPBAA1705_RS01415 and KPBAA1705_RS01420 and unknown gene and KPBAA1705_RS01435 and KPBAA1705_RS26330 and KPBAA1705_RS16130 and KPBAA1705_RS08420 and KPBAA1705_RS06625 and KPBAA1705_RS01470 and KPBAA1705_RS13965 and KPBAA1705_RS01365 and KPBAA1705_RS05385 and KPBAA1705_RS17060 and KPBAA1705_RS22640 and KPBAA1705_RS15850 and KPBAA1705_RS14605 and KPBAA1705_RS06375 and KPBAA1705_RS06360 and KPBAA1705_RS01445 and KPBAA1705_RS12425 and unknown gene and KPBAA1705_RS01390 and KPBAA1705_RS05755 and KPBAA1705_RS19080 and (KPBAA1705_RS17300 or KPBAA1705_RS04675) and KPBAA1705_RS01385 and KPBAA1705_RS01480 and KPBAA1705_RS16125 and KPBAA1705_RS01360 and KPBAA1705_RS10505 and KPBAA1705_RS10770 and KPBAA1705_RS15845 and KPBAA1705_RS20595 and KPBAA1705_RS19240 and KPBAA1705_RS18480 and KPBAA1705_RS10775 and KPBAA1705_RS01380 and KPBAA1705_RS22805 and KPBAA1705_RS10490 and KPBAA1705_RS01410 and KPBAA1705_RS20605 and KPBAA1705_RS10495 and (WP_002919147.1 or KPBAA1705_RS01320) and KPBAA1705_RS01400 and KPBAA1705_RS22810 and KPBAA1705_RS01395 and (KPBAA1705_RS24440 or KPBAA1705_RS01675) and (KPBAA1705_RS17295 or KPBAA1705_RS30640) and KPBAA1705_RS01425 and KPBAA1705_RS01465 and unknown gene and KPBAA1705_RS01455 and KPBAA1705_RS14595 and KPBAA1705_RS15175 and KPBAA1705_RS21385 and KPBAA1705_RS20590 and (KPBAA1705_RS10915 or KPBAA1705_RS11775) and KPBAA1705_RS01475 and KPBAA1705_RS15215 and KPBAA1705_RS01440 and KPBAA1705_RS10150 and KPBAA1705_RS20600 and KPBAA1705_RS01350 and KPBAA1705_RS05290 and KPBAA1705_RS14600 and unknown gene and KPBAA1705_RS01405 and KPBAA1705_RS01450 and KPBAA1705_RS01430 and KPBAA1705_RS22635 and KPBAA1705_RS22325 and KPBAA1705_RS01460 and KPBAA1705_RS01370 and KPBAA1705_RS23430 and KPBAA1705_RS22915 and KPBAA1705_RS12435

4. RNA transcription (rtranscription)
   -> RNA transcription  (cytoplasm)
   Genes: unknown gene and KPBAA1705_RS14585 and (KPBAA1705_RS29960 or WP_004151535.1) and (WP_002918252.1 or KPBAA1705_RS22895) and unknown gene and KPBAA1705_RS22140 and KPBAA1705_RS06370 and unknown gene and KPBAA1705_RS23500 and KPBAA1705_RS26565 and KPBAA1705_RS14590 and KPBAA1705_RS01355 and (KPBAA1705_RS23420 or WP_004144518.1)

Boundary reactions, cytoplasm, leaves the system: 2-(Hydroxymethyl)phenol; 4-Hydroxy-benzyl alcohol; 5-deoxyribose; 5-Methylthio-D-ribose; S-Adenosyl-4-methylthio-2-oxobutanoate; Hydroquinone; Sodium; Biotin; 5-Deoxyadenosine; KDO(2)-lipid IV(A) with laurate; [ThiS protein].

Boundary reactions, cytoplasm, both ways: 4,5-dihydroxy-2,3-pentanedione; Produced biomass; 5,6-Dimethylbenzimidazole; Sulfur; Thiocarboxy-[ThiS protein].

Boundary reactions, extracellular, both ways: (S)-propane-1,2-diol; Propane-1,3-diol; 1,5-Diaminopentane; 2-Demethylmenaquinone 8; 2-Hydroxyphenylacetate; (3,4-dihydroxyphenyl)acetate; L-dopa; 3-Hydroxyphenylacetate; 4-Aminobutanoate; (4-hydroxyphenyl)acetaldehyde; 5-Aminosalicylic Acid (Mesalamine); 5-Fluorouracil; 7-Aminoclonazepam; chenodeoxycholate; L-cysteate(1-); L-arabinitol; Acetate; N-Acetyl-5-Aminosalicylic Acid; Acetaldehyde; N-acetyl-D-glucosamine; N-Acetylisoniazid; (R)-Acetoin; Adenosine; Adenosylcobalamin; 2-Oxoglutarate; D-alanine; L-alanine; L-alanyl-L-aspartate; L-alanyl-L-glutamine; L-alanyl-L-glutamate; L-alanylglycine; L-alanyl-L-histidine; L-alanyl-L-leucine; L-alanyl-L-threonine; Allantoin; 7-Amino Nitrozepam; L-arabinose; Arabinotriose; Arbutin; L-arginine; arsenite; arsenate; L-aspartate; (R)-3-hydroxybutyrate; R R 2 3 Butanediol; butanesulfonate; benzoate; Benzamide; calcium(2+); Cob(I)alamin; Cob(II)alamin; Cadmium; cellobiose; L-cysteinylglycine; Chloramphenicol; Choline; Cholate; Citrate; Chloride; Carbon dioxide; Co2+; cytosine; Cu2+; Cytidine; Clonazepam; 2-deoxyadenosine; deoxycholic acid; Deoxycytidine; Gemcitabine; 2,2-Difluorodeoxyuridine; glycochenodeoxycholate; Deoxyguanosine; 2,3-dihydroxicinnamic acid; 3-(2,3-Dihydroxyphenyl)propanoate; Diacetyl; Deoxyinosine; Dimethyl sulfide; Dimethyl sulfoxide; Dopamine; 2-deoxy-D-ribose; Deoxyuridine; Ethanolamine; ethanesulfonate; Ethanol; formaldehyde; 5-Fluorocytosine; Fe2+; Fe3+; Ferrichrome; Formate; D-Fructose; L-Fucose 1-phosphate; L-fucose; Fumarate; D-Glucose 6-phosphate; D-Galactose; D-Galactarate; D-Galactonate; galactitol; D-Galacturonate; D-Glucosamine; glycocholate; D-glucose; D-gluconate; D-glucarate(2-); D-glucuronate; L-glutamine; L-glutamate; Glycine; Glycyl-L-asparagine; Glycyl-L-aspartate; glycine betaine; Glycerol; Glycerol 3-phosphate; Gly-Cys; Glycyl-L-glutamine; Glycyl-L-glutamate; Glycylleucine; Glycyl-L-methionine; Glycylphenylalanine; Glycylproline; Glycyl-L-tyrosine; Guanosine; proton; Hydrogen; Water; Hexadecanoate (n-C16:0); hexanesulfonate; Hg2+; L-histidine; Hypoxanthine; L-isoleucine; myo-inositol; Inosine; Isethionic acid; Isoniazid; potassium; Kestose (2 fru, 1 glc inulin-type fructo-oligosaccharide); Kestopentaose (4 fru, 1 glc inulin-type fructo-oligosaccharide); Kestotetraose (3 fru, 1 glc inulin-type fructo-oligosaccharide); D-lactate; L-lactate; Lactulose; Lactose; L-leucine; L-lysine; L-malate; Maltose; Maltohexaose; maltotriose.

Boundary reactions, extracellular, both ways: D-Mannose; D-Mannose 6-phosphate; mannotriose (beta-1,4); Melibiose; methanol; D-Methionine; L-methionine; L-methionyl-L-alanine; L-methionine-R-sulfoxide; L-Methionine Sulfoxide; magnesium; methylammonium; Mn2+; D-Mannitol; 3-(n-Morpholino)Propanesulfonic Acid; Menaquinone 8; methanesulfonate; Sodium; Nicotinate; Nicotinamide; Nitrosochloramphenicol; Ammonium; nickel; NMN; Nitrite; Nitrate; Nitrazepam, Benzalin, Neozepam; O2; octadecanoate (n-C18:0); Ornithine; oxalate(2-); Lead; p-Cresol; L-phenylalanine; Protoheme; hydrogenphosphate; Pimelate; (R)-Pantothenate; Diphosphate; Phenylpropanoate; L-proline; Putrescine; R406; R788 (Fostamatinib); Raffinose; D-ribose; Riboflavin; L-Rhamnose; Salicin; D-glucitol; D-serine; L-serine; Siroheme; sulfate; Spermidine; L-Sorbose; Stachyose; Succinate; Sucrose; sulfoacetate; Taurine; taurocholate; taurochenodeoxycholate; Taurodeoxycholic acid; Thiamin; L-threonine; Thymidine; trimethylamine; Trimethylamine N-oxide; Trehalose; L-tryptophan; thiosulfate(2-); tetradecanoate (n-C14:0); Tyramine; L-tyrosine; uracil; Urea; Uridine; L-valine; Xanthine; aldehydo-D-xylose; Xylooligosaccharide, xylotetraose; Zinc.

Genes: KPBAA1705_RS02545, KPBAA1705_RS18435, KPBAA1705_RS13975, KPBAA1705_RS21780, WP_002913012.1, KPBAA1705_RS23585, WP_002901763.1, KPBAA1705_RS27005, KPBAA1705_RS17215, WP_004152654.1, KPBAA1705_RS00770, KPBAA1705_RS16460, KPBAA1705_RS00575, WP_004152644.1, KPBAA1705_RS13970, KPBAA1705_RS23620, KPBAA1705_RS08430, KPBAA1705_RS04680, WP_002889890.1, KPBAA1705_RS23425, WP_004152207.1, WP_002917631.1, WP_004218023.1, KPBAA1705_RS05365, KPBAA1705_RS13985, WP_004151531.1, KPBAA1705_RS25670, KPBAA1705_RS20585, KPBAA1705_RS01415, KPBAA1705_RS01420, KPBAA1705_RS01435, KPBAA1705_RS26330, KPBAA1705_RS16130, KPBAA1705_RS08420, KPBAA1705_RS06625, KPBAA1705_RS01470, KPBAA1705_RS13965, KPBAA1705_RS01365, KPBAA1705_RS05385, KPBAA1705_RS17060, KPBAA1705_RS22640, KPBAA1705_RS15850, KPBAA1705_RS14605, KPBAA1705_RS06375, KPBAA1705_RS06360, KPBAA1705_RS01445, KPBAA1705_RS12425, KPBAA1705_RS01390, KPBAA1705_RS05755, KPBAA1705_RS19080, KPBAA1705_RS17300, KPBAA1705_RS04675, KPBAA1705_RS01385, KPBAA1705_RS01480, KPBAA1705_RS16125, KPBAA1705_RS01360, KPBAA1705_RS10505, KPBAA1705_RS10770, KPBAA1705_RS15845, KPBAA1705_RS20595, KPBAA1705_RS19240, KPBAA1705_RS18480, KPBAA1705_RS10775, KPBAA1705_RS01380, KPBAA1705_RS22805, KPBAA1705_RS10490, KPBAA1705_RS01410, KPBAA1705_RS20605, KPBAA1705_RS10495, WP_002919147.1, KPBAA1705_RS01320, KPBAA1705_RS01400, KPBAA1705_RS22810, KPBAA1705_RS01395, KPBAA1705_RS24440, KPBAA1705_RS01675, KPBAA1705_RS17295, KPBAA1705_RS30640, KPBAA1705_RS01425, KPBAA1705_RS01465, KPBAA1705_RS01455, KPBAA1705_RS14595, KPBAA1705_RS15175, KPBAA1705_RS21385, KPBAA1705_RS20590, KPBAA1705_RS10915, KPBAA1705_RS11775, KPBAA1705_RS01475, KPBAA1705_RS15215, KPBAA1705_RS01440, KPBAA1705_RS10150, KPBAA1705_RS20600, KPBAA1705_RS01350, KPBAA1705_RS05290, KPBAA1705_RS14600, KPBAA1705_RS01405, KPBAA1705_RS01450, KPBAA1705_RS01430, KPBAA1705_RS22635, KPBAA1705_RS22325, KPBAA1705_RS01460, KPBAA1705_RS01370, KPBAA1705_RS23430, KPBAA1705_RS22915, KPBAA1705_RS12435, KPBAA1705_RS14585, KPBAA1705_RS29960, WP_004151535.1, WP_002918252.1, KPBAA1705_RS22895, KPBAA1705_RS22140, KPBAA1705_RS06370, KPBAA1705_RS23500, KPBAA1705_RS26565, KPBAA1705_RS14590, KPBAA1705_RS01355, KPBAA1705_RS23420, WP_004144518.1